Pathway: Lysine biosynthesis - Agrococcus sp. SCSIO52902
KEGG pathway agri00300
Organism: Agrococcus sp. SCSIO52902
Derived from the reference map by orthology, which does not show that the pathway is active here.
Only part of this genome's gene assignments is listed here.
Class: Metabolism > Amino acid metabolism

[Reactions]
* (2S,4S)-4-Hydroxy-2,3,4,5-tetrahydrodipicolinate => 2,3,4,5-Tetrahydrodipicolinate. 2,3,4,5-Tetrahydrodipicolinate + NAD+ + H2O <=> (2S,4S)-4-Hydroxy-2,3,4,5-tetrahydrodipicolinate + NADH + H+ (R04198, EC 1.17.1.8). Catalysed by 4-hydroxy-tetrahydrodipicolinate reductase: dapB (MU522_09165).
* (2S,4S)-4-Hydroxy-2,3,4,5-tetrahydrodipicolinate => 2,3,4,5-Tetrahydrodipicolinate. 2,3,4,5-Tetrahydrodipicolinate + NADP+ + H2O <=> (2S,4S)-4-Hydroxy-2,3,4,5-tetrahydrodipicolinate + NADPH + H+ (R04199, EC 1.17.1.8). Catalysed by 4-hydroxy-tetrahydrodipicolinate reductase: dapB.
